Pentose and glucuronate interconversions in Gluconobacter oxydans 621H
Subsystem of KBase model GCF_000011685.1, a genome-scale metabolic model of Gluconobacter oxydans 621H. It holds 5 reactions and 6 genes.
The model file names no subsystems; reactions are grouped by the subsystem or pathway that their identifiers have in BiGG, VMH, KEGG or MetaCyc, so a group may be only a fragment of its pathway.

1. UTP:alpha-D-glucose-1-phosphate uridylyltransferase, EC 2.7.7.9
   UTP + Glucose-1-phosphate ⇌ PPi + UDP-glucose  (cytosol)
   Genes: GOX_RS01360

2. D-Xylonolactone lactonohydrolase, EC 3.1.1.68
   H2O + D-Xylonolactone → H+ + D-Xylonate  (cytosol)
   Genes: GOX_RS10220

3. D-Mannonate:NAD+ 5-oxidoreductase, EC 1.1.1.57
   NAD + D-Mannonate ⇌ NADH + H+ + D-Fructuronate  (cytosol)
   Genes: GOX_RS05370

4. Ribitol:NAD+ 2-oxidoreductase, EC 1.1.1.56
   NAD + Ribitol ⇌ NADH + H+ + D-Ribulose  (cytosol)
   Genes: GOX_RS12220 and GOX_RS12190

5. ATP:D-ribulose 5-phosphotransferase, EC 2.7.1.16, 2.7.1.47
   ATP + D-Ribulose ⇌ ADP + H+ + D-Ribulose5-phosphate  (cytosol)
   Genes: GOX_RS12215

Genes: GOX_RS12215, GOX_RS01360, GOX_RS10220, GOX_RS05370, GOX_RS12220, GOX_RS12190